One subsystem of Path2Models BMID000000140565, a genome-scale metabolic model of Yersinia enterocolitica subsp. palearctica serotype O:9 / biotype 3 (strain 105.5R(r)): 2 reactions and 2 genes.
The model assigns no subsystems; reactions are grouped by the KEGG pathway of their KEGG reaction, so a group may be only a fragment of its pathway. Arrows are two-way because the pipeline did not curate directions.

reaction | equation | compartment | EC | gene rule | PMID
1-hydroxymethylnaphthalene:NAD+ oxidoreductase | H(+) + NADH(2-) + 1-naphthaldehyde <-> (1-naphthyl)methanol + NAD(+) | intracellular | 1.1.1.1 | YE105_C1459 or YE105_C2281 | -
(2-naphthyl)methanol:NAD+ oxidoreductase | H(+) + NADH(2-) + 2-naphthaldehyde <-> (2-naphthyl)methanol + NAD(+) | intracellular | 1.1.1.1, 1.1.1.90 | YE105_C1459 or YE105_C2281 | -

Genes: YE105_C1459, YE105_C2281

Subsystem: Naphthalene degradation